One subsystem of 1261058.4 (emmamglass/bacterialvaginosis_interactions), a genome-scale metabolic model of Gardnerella vaginalis JCP7276: 9 reactions and 13 genes.
The model file names no subsystems; reactions are grouped by the subsystem or pathway that their identifiers have in BiGG, VMH, KEGG or MetaCyc, so a group may be only a fragment of its pathway.
Gene identifiers with a prefix, such as frc:KX01_641, appear to be sequence matches in KEGG and can belong to other species.

1. ASNN, EC 3.5.1.1, 3.5.1.38
   L-Asparagine + H2O => NH3 + L-Aspartate  (cytosol)
   Genes: frc:KX01_641

2. ARGSS, EC 6.3.4.5
   Citrulline + ATP + L-Aspartate => L-Argininosuccinate + PPi + AMP + 2 H+  (cytosol)
   Genes: gvg:HMPREF0421_20588

3. 2-(Nomega-L-arginino)succinate arginine-lyase (fumarate-forming), EC 4.3.2.1
   L-Argininosuccinate <=> L-Arginine + Fumarate  (cytosol)
   Genes: gvg:HMPREF0421_20589

4. GOGAT, EC 1.4.1.13
   NADP + 2 L-Glutamate <=> NADPH + 2-Oxoglutarate + L-Glutamine + H+  (cytosol)
   Genes: dps:DP0632 or pho:PH0876

5. Glutamate Dehydrogenase 2, EC 1.4.1.3, 1.4.1.4
   H2O + NADP + L-Glutamate <=> NADPH + NH3 + 2-Oxoglutarate + H+  (cytosol)
   Genes: dps:DP0632 or pho:PH0876

6. ALT, EC 2.6.1.2
   2-Oxoglutarate + L-Alanine <=> Pyruvate + L-Glutamate  (cytosol)
   Genes: gvh:HMPREF9231_0108 or gvg:HMPREF0421_20798

7. Glutamate-Ammonia Ligase, EC 6.3.1.2
   ATP + NH3 + L-Glutamate => ADP + Phosphate + L-Glutamine + H+  (cytosol)
   Genes: gvg:HMPREF0421_20521 or gvg:HMPREF0421_20432

8. GLUN, EC 3.5.1.2, 3.5.1.38, 6.3.5.4
   H2O + L-Glutamine => NH3 + L-Glutamate  (cytosol)
   Genes: gvh:HMPREF9231_0806 or gvg:HMPREF0421_20757 or haxi:HAALTHF_04080n

9. Glucosamine--Fructose-6-Phosphate Aminotransferase (Isomerizing), EC 2.6.1.16
   L-Glutamine + D-fructose-6-phosphate <=> L-Glutamate + D-Glucosamine phosphate  (cytosol)
   Genes: gvg:HMPREF0421_20924

Subsystem: Alanine, aspartate and glutamate metabolism